Cardiolipin Biosynthesis CL(i-12:0/i-16:0/i-22:0/i-22:0) (SMP0052658, PW053566)

Organism: Homo sapiens
Category: Disease

Summary
Cardiolipin (CL) is an important component of the inner mitochondrial membrane where it constitutes about 20% of the total lipid composition. It is essential for the optimal function of numerous enzymes that are involved in mitochondrial energy metabolism. (Wikipedia) Cardiolipin biosynthesis occurs mainly in the mitochondria, but there also exists an alternative synthesis route for CDP-diacylglycerol that takes place in the endoplasmic reticulum. This second route may supplement this pathway. All membrane-localized enzymes are coloured dark green in the image. First, dihydroxyacetone phosphate (or glycerone phosphate) from glycolysis is used by the cytosolic enzyme glycerol-3-phosphate dehydrogenase [NAD(+)] to synthesize sn-glycerol 3-phosphate. Second, the mitochondrial outer membrane enzyme glycerol-3-phosphate acyltransferase esterifies an acyl-group to the sn-1 position of sn-glycerol 3-phosphate to form 1-acyl-sn-glycerol 3-phosphate (lysophosphatidic acid or LPA). Third, the enzyme 1-acyl-sn-glycerol-3-phosphate acyltransferase converts LPA into phosphatidic acid (PA or 1,2-diacyl-sn-glycerol 3-phosphate) by esterifying an acyl-group to the sn-2 position of the glycerol backbone. PA is then transferred to the inner mitochondrial membrane to continue cardiolipin synthesis. Fourth, magnesium-dependent phosphatidate cytidylyltransferase catalyzes the conversion of PA into CDP-diacylglycerol. Fifth, CDP-diacylglycerol--glycerol-3-phosphate 3-phosphatidyltransferase synthesizes phosphatidylglycerophosphate (PGP). Sixth, phosphatidylglycerophosphatase and protein-tyrosine phosphatase dephosphorylates PGP to form phosphatidylglycerol (PG). Last, cardiolipin synthase catalyzes the synthesis of cardiolipin by transferring a phosphatidyl group from a second CDP-diacylglycerol to PG. It requires a divalent metal cation cofactor. Newly synthesized cardiolipins undergo remodeling, a process carried out by the enzyme tafazzin. A mutated tafazzin gene disrupts this post-synthetic remodeling and causes Barth syndrome (BTHS), an X-linked human disease (PMID: 16973164). BTHS patients seem to lack acyl specificity and consequently, many potential cardiolipin species can exist (PMID: 16226238).

Reactions
1. NADH + Dihydroxyacetone phosphate + Hydrogen Ion => NAD + Glycerol 3-phosphate; catalyst: Glycerol-3-phosphate dehydrogenase [NAD(+)], cytoplasmic (GPD1)
2. Isododecanoyl-CoA + Glycerol 3-phosphate => Coenzyme A + LPA(i-12:0/0:0); catalyst: Glycerol-3-phosphate acyltransferase 1, mitochondrial (GPAM)
3. LPA(i-12:0/0:0) + Isohexadecanoyl-CoA => Coenzyme A + PA(i-12:0/i-16:0); catalyst: 1-acyl-sn-glycerol-3-phosphate acyltransferase epsilon (AGPAT5)
4. Cytidine triphosphate + PA(i-12:0/i-16:0) => CDP-DG(i-12:0/i-16:0) + Pyrophosphate; catalyst: Phosphatidate cytidylyltransferase 2 (CDS2); EC 2.7.7.41
5. CDP-DG(i-12:0/i-16:0) + Glycerol 3-phosphate => Cytidine monophosphate + PGP(i-12:0/i-16:0); catalyst: CDP-diacylglycerol--glycerol-3-phosphate 3-phosphatidyltransferase, mitochondrial (PGS1); EC 2.7.8.5
6. Water + PGP(i-12:0/i-16:0) => PG(i-12:0/i-16:0) + Phosphate; catalyst: Phosphatidylglycerophosphatase and protein-tyrosine phosphatase 1 (PTPMT1)
7. PG(i-12:0/i-16:0) + CDP-DG(i-22:0/i-22:0) => Cytidine monophosphate + CL(i-12:0/i-16:0/i-22:0/i-22:0); catalyst: Cardiolipin synthase (CRLS1)

Linked pathways
Glycolysis via Dihydroxyacetone phosphate

Proteins
Phosphatidate cytidylyltransferase 2 (CDS2, O95674); Cardiolipin synthase (CRLS1, Q9UJA2); CDP-diacylglycerol--glycerol-3-phosphate 3-phosphatidyltransferase, mitochondrial (PGS1, Q32NB8); Glycerol-3-phosphate acyltransferase 1, mitochondrial (GPAM, Q9HCL2); Glycerol-3-phosphate dehydrogenase [NAD(+)], cytoplasmic (GPD1, P21695); Phosphatidylglycerophosphatase and protein-tyrosine phosphatase 1 (PTPMT1, Q8WUK0); 1-acyl-sn-glycerol-3-phosphate acyltransferase epsilon (AGPAT5, Q9NUQ2)

Metabolites
CDP-DG(i-12:0/i-16:0); CDP-DG(i-22:0/i-22:0); CL(i-12:0/i-16:0/i-22:0/i-22:0); Coenzyme A; Cytidine monophosphate; Cytidine triphosphate; Dihydroxyacetone phosphate; Glycerol 3-phosphate; Hydrogen Ion; Isododecanoyl-CoA; Isohexadecanoyl-CoA; LPA(i-12:0/0:0); NAD; NADH; PA(i-12:0/i-16:0); PG(i-12:0/i-16:0); PGP(i-12:0/i-16:0); Phosphate; Pyrophosphate; Water

References
PMID 16678169, PMID 21173190, PMID 22409430, PMID 18238778, PMID 16460752, PMID 24549054, PMID 7772607, PMID 14702039, PMID 17974005